Thiamine metabolism - Bartonella henselae BM1374163
KEGG pathway bhn00730
Organism: Bartonella henselae BM1374163 (Prokaryotes > Bacteria > Alphaproteobacteria > Bartonella)
Derived from the reference map by orthology, which does not show that the pathway is active here.
Only part of this genome's gene assignments is listed here.
Class: Metabolism > Metabolism of cofactors and vitamins

Thiamine biosynthesis, prokaryotes, AIR (+ DXP/glycine) => TMP/TPP (module M00895, partly present):
Step 1: Sulfur-carrier protein => Adenylyl-[sulfur-carrier protein]. Reaction R07459.
Step 2: Adenylyl-[sulfur-carrier protein] => Thiocarboxy-[sulfur-carrier protein]. Reaction R07461.
Step 3: New starting compound: Glycine => Iminoglycine. Glycine + Oxygen <=> Iminoglycine + Hydrogen peroxide (R07463, EC 1.4.3.19). Catalysed by glycine oxidase: thiO (PRJBM_00496).
Step 4: 1-Deoxy-D-xylulose 5-phosphate + Iminoglycine + Thiocarboxy-[sulfur-carrier protein] => 2-[(2R,5Z)-2-Carboxy-4-methylthiazol-5(2H)-ylidene]ethyl phosphate. 1-Deoxy-D-xylulose 5-phosphate + Iminoglycine + Thiocarboxy-[sulfur-carrier protein] <=> 2-[(2R,5Z)-2-Carboxy-4-methylthiazol-5(2H)-ylidene]ethyl phosphate + Sulfur-carrier protein + 2 H2O (R10247, EC 2.8.1.10). Catalysed by thiazole synthase: thiG (PRJBM_00494).
Step 5: 2-[(2R,5Z)-2-Carboxy-4-methylthiazol-5(2H)-ylidene]ethyl phosphate => 2-(2-Carboxy-4-methylthiazol-5-yl)ethyl phosphate. Reaction R09977.
Step 6: New starting compound: Aminoimidazole ribotide => 4-Amino-2-methyl-5-(phosphooxymethyl)pyrimidine. Aminoimidazole ribotide + S-Adenosyl-L-methionine <=> 4-Amino-2-methyl-5-(phosphooxymethyl)pyrimidine + 5'-Deoxyadenosine + L-Methionine + Formate + CO (R03472, EC 4.1.99.17). Catalysed by phosphomethylpyrimidine synthase: thiC (PRJBM_00497).
Step 7: 4-Amino-2-methyl-5-(phosphooxymethyl)pyrimidine => 4-Amino-5-hydroxymethyl-2-methylpyrimidine diphosphate. ATP + 4-Amino-2-methyl-5-(phosphooxymethyl)pyrimidine <=> ADP + 4-Amino-5-hydroxymethyl-2-methylpyrimidine diphosphate (R04509, EC 2.7.4.7). Catalysed by hydroxymethylpyrimidine/phosphomethylpyrimidine kinase: thiD1 (PRJBM_00492), thiD2 (PRJBM_01616).
Step 8: 4-Amino-5-hydroxymethyl-2-methylpyrimidine diphosphate + 2-(2-Carboxy-4-methylthiazol-5-yl)ethyl phosphate => Thiamin monophosphate. 4-Amino-5-hydroxymethyl-2-methylpyrimidine diphosphate + 2-(2-Carboxy-4-methylthiazol-5-yl)ethyl phosphate <=> Thiamin monophosphate + Diphosphate + CO2 (R10712, EC 2.5.1.3). Catalysed by thiamine-phosphate pyrophosphorylase: thiE (PRJBM_00493), thiE2 (PRJBM_01468).
Step 9: Thiamin monophosphate => Thiamin diphosphate. Reaction R00617.

Thiamine salvage pathway, HMP/HET => TMP (module M00899, partly present):
Step 1: 5-(2-Hydroxyethyl)-4-methylthiazole => 4-Methyl-5-(2-phosphooxyethyl)thiazole. Reaction R04448.
Step 2: New starting compound: 4-Amino-5-hydroxymethyl-2-methylpyrimidine => 4-Amino-2-methyl-5-(phosphooxymethyl)pyrimidine. ATP + 4-Amino-5-hydroxymethyl-2-methylpyrimidine <=> ADP + 4-Amino-2-methyl-5-(phosphooxymethyl)pyrimidine (R03471, EC 2.7.1.49). Catalysed by hydroxymethylpyrimidine/phosphomethylpyrimidine kinase: thiD1, thiD2.
Step 3: 4-Amino-2-methyl-5-(phosphooxymethyl)pyrimidine => 4-Amino-5-hydroxymethyl-2-methylpyrimidine diphosphate. Reaction R04509 (thiD1, thiD2), as in step 7 of module M00895.
Step 4: 4-Amino-5-hydroxymethyl-2-methylpyrimidine diphosphate + 4-Methyl-5-(2-phosphooxyethyl)thiazole => Thiamin monophosphate. 4-Amino-5-hydroxymethyl-2-methylpyrimidine diphosphate + 4-Methyl-5-(2-phosphooxyethyl)thiazole <=> Diphosphate + Thiamin monophosphate (R03223, EC 2.5.1.3). Catalysed by thiamine-phosphate pyrophosphorylase: thiE, thiE2.

Further reactions:
* Thiamin diphosphate => Thiamin triphosphate. Thiamin diphosphate + ADP <=> Thiamin triphosphate + AMP (R11319, EC 2.7.4.3). Catalysed by adenylate kinase: adk (PRJBM_00998).
* D-Glyceraldehyde 3-phosphate + Pyruvate => 1-Deoxy-D-xylulose 5-phosphate. Pyruvate + D-Glyceraldehyde 3-phosphate <=> 1-Deoxy-D-xylulose 5-phosphate + CO2 (R05636, EC 2.2.1.7). Catalysed by 1-deoxy-D-xylulose-5-phosphate synthase: dxs (PRJBM_00441).
* [Enzyme]-cysteine + L-Cysteine => [Enzyme]-S-sulfanylcysteine. [Enzyme]-cysteine + L-Cysteine <=> [Enzyme]-S-sulfanylcysteine + L-Alanine (R07460, EC 2.8.1.7). Catalysed by cysteine desulfurase: nifS1 (PRJBM_00851).
